One subsystem of PlantCoreMetabolism v1.3.0 (NAMlab/PlantEd), a genome-scale metabolic model of an organism or community that the file does not name: 6 reactions.

1. AICARTRANSFORM-RXN:Phosphoribosylaminoimidazolecarboxamide formyltransferase, EC 2.1.2.3
   AICAR + 10-FORMYL-THF → THF + PHOSPHORIBOSYL-FORMAMIDO-CARBOXAMIDE  (plastid)

2. IMPCYCLOHYDROLASE-RXN:NIL, EC 3.5.4.10
   PHOSPHORIBOSYL-FORMAMIDO-CARBOXAMIDE → WATER + IMP  (plastid)

3. AICARTRANSFORM-RXN:Phosphoribosylaminoimidazolecarboxamide formyltransferase, EC 2.1.2.3
   AICAR + 10-FORMYL-THF → THF + PHOSPHORIBOSYL-FORMAMIDO-CARBOXAMIDE  (plastid)

4. IMPCYCLOHYDROLASE-RXN:NIL, EC 3.5.4.10
   PHOSPHORIBOSYL-FORMAMIDO-CARBOXAMIDE → IMP + WATER  (plastid)

5. AICARTRANSFORM-RXN:Phosphoribosylaminoimidazolecarboxamide formyltransferase, EC 2.1.2.3
   AICAR + 10-FORMYL-THF → THF + PHOSPHORIBOSYL-FORMAMIDO-CARBOXAMIDE  (plastid)

6. IMPCYCLOHYDROLASE-RXN:NIL, EC 3.5.4.10
   PHOSPHORIBOSYL-FORMAMIDO-CARBOXAMIDE → IMP + WATER  (plastid)

Subsystem: inosine-5'-phosphatebiosynthesisII, inosine-5'-phosphatebiosynthesisI